One subsystem of Generated by homology with MetaCyc database (JunGeng/Microbiota-D3), a genome-scale metabolic model of Intestinibacter bartlettii DSM 16795: 3 reactions and 3 genes.

- ATP + selenide + H2O → AMP + phosphate + selenophosphate in the system. selenide, water dikinase;selenophosphate synthetase (EC 2.7.9.3), encoded by WP_007285439.1.
- L-seryl-SEC-tRNAs + selenophosphate → Charged-SEC-tRNAs + phosphate in the system. selenocysteine synthase (EC 2.9.1.1), encoded by selA [WP_007285437.1].
- ATP + L-serine + ALA-tRNAs → AMP + L-seryl-SEC-tRNAs + diphosphate in the system. seryl-tRNAsec synthetase;L-serine:tRNASec ligase (AMP-forming) (EC 6.1.1.11), encoded by serS [WP_007287869.1].

Genes: WP_007285439.1, serS, selA

Subsystem: L-selenocysteine biosynthesis I (bacteria)